Phenylalanine metabolism in Salmonella enterica subsp enterica serovar Agona str 37 F 02
Subsystem of AGORA2 Salmonella enterica subsp enterica serovar Agona str 37 F 02, a genome-scale metabolic model of Salmonella enterica subsp enterica serovar Agona str 37 F 02, version 2.01. It holds 19 reactions and 29 genes.

1. 3-deoxy-D-arabino-heptulosonate 7-phosphate synthetase, EC 4.1.2.15
   D-Erythrose 4-phosphate + H2O + Phosphoenolpyruvate → 2-Dehydro-3-deoxy-D-arabino-heptonate 7-phosphate + phosphate  (cytosol)
   Genes: unknown genes and (SA37_RS09610 or SA37_RS08185 or SA37_RS24815)

2. 3-dehydroquinate synthase, EC 4.2.3.4
   2-Dehydro-3-deoxy-D-arabino-heptonate 7-phosphate → 3-Dehydroquinate + phosphate  (cytosol)
   Genes: WP_000439824.1 or SA37_RS26810

3. 3-dehydroquinate dehydratase, irreversible, EC 4.2.1.10
   3-Dehydroquinate → 3-Dehydroshikimate + H2O  (cytosol)
   Genes: SA37_RS08240

4. shikimate dehydrogenase, EC 1.1.1.25
   3-Dehydroshikimate + H+ + NADPH ⇌ NADP+ + Shikimate  (cytosol)
   Genes: SA37_RS27260 or SA37_RS08245 or WP_000166709.1 or SA37_RS24205 or WP_000451196.1 or WP_000383488.1

5. shikimate:NAD+ 3-oxidoreductase
   NAD+ + Shikimate ⇌ 3-Dehydroshikimate + H+ + NADH  (cytosol)
   Genes: WP_000383488.1

6. shikimate kinase, EC 2.7.1.71
   ATP + Shikimate → ADP + H+ + Shikimate 5-phosphate  (cytosol)
   Genes: 1265651.3.1885_3.peg or 1265651.3.4461_1.peg

7. 3-phosphoshikimate 1-carboxyvinyltransferase, EC 2.5.1.19
   Phosphoenolpyruvate + Shikimate 5-phosphate ⇌ 5-O-(1-Carboxyvinyl)-3-phosphoshikimate + phosphate  (cytosol)
   Genes: 1265651.3.2064_6.peg

8. chorismate synthase, EC 4.2.3.5
   5-O-(1-Carboxyvinyl)-3-phosphoshikimate → chorismate + phosphate  (cytosol)
   Genes: 1265651.3.2679.peg

9. chorismate mutase, EC 5.4.99.5
   chorismate → Prephenate  (cytosol)
   Genes: 1265651.3.635_10_23.peg or 1265651.3.637_10_13.peg

10. L-arogenate aminotransferase
   L-Arogenate + 2-Oxoglutarate ⇌ L-glutamate + Prephenate  (cytosol)
   Genes: SA37_RS24960 or WP_000581214.1

11. Phenylalanine Transaminase, EC 2.6.1.1, 2.6.1.42, 2.6.1.5, 2.6.1.57, 2.6.1.58, 2.6.1.9
   2-Oxoglutarate + L-phenylalanine ⇌ L-glutamate + keto-phenylpyruvate  (cytosol)
   Genes: 1265651.3.1450_16.peg or 1265651.3.2084_21.peg or 1265651.3.2514_20.peg

12. L-arogenate:2-oxoglutarate aminotransferase, EC 2.6.1.57
   L-Arogenate + Oxaloacetate ⇌ L-aspartate + Prephenate  (cytosol)
   Genes: 1265651.3.1450_16.peg or 1265651.3.2084_21.peg or 1265651.3.2514_20.peg

13. prephenate dehydratase, EC 4.2.1.51
   H+ + Prephenate → CO2 + H2O + keto-phenylpyruvate  (cytosol)
   Genes: 1265651.3.637_10_13.peg

14. L-quinate:NADP+ 3-oxidoreductase
   NADP+ + Quinate ⇌ 3-Dehydroquinate + H+ + NADPH  (cytosol)
   Genes: WP_000383488.1

15. Quinate:NAD+ 5-oxidoreductase
   NAD+ + Quinate ⇌ 3-Dehydroquinate + H+ + NADH  (cytosol)
   Genes: WP_000383488.1

16. 2-hydroxy-6-ketonona-2,4-dienedioic acid hydrolase, EC 3.7.1.-
   H2O + 2-Hydroxy-6-oxonona-2,4-diene-1,9-dioate → H+ + 2-Oxopent-4-enoate + Succinate  (cytosol)
   Genes: WP_001098923.1 or SA37_RS18365

17. 2-hydroxy-6-ketononotrienedioate hydrolase, EC 3.7.1.14
   H2O + 2-hydroxy-6-ketononatrienedioate → Fumarate + H+ + 2-Oxopent-4-enoate  (cytosol)
   Genes: SA37_RS18365 or WP_001098923.1

18. L-Phenylalanine Carboxy-Lyase, EC 4.1.1.28, 4.1.1.53
   H+ + L-phenylalanine → CO2 + 2-phenylethanamine  (cytosol)
   Genes: WP_001005548.1 or SA37_RS20725

19. L-Phenylalanine ammonia-lyase
   L-phenylalanine ⇌ trans-Cinnamate + Ammonium  (cytosol)
   Genes: SA37_RS26170 or WP_001095229.1

Genes: 1265651.3.635_10_23.peg, 1265651.3.637_10_13.peg, 1265651.3.2679.peg, SA37_RS09610, SA37_RS08185, SA37_RS24815, WP_000439824.1, SA37_RS26810, SA37_RS08240, WP_001098923.1, SA37_RS18365, SA37_RS24960, WP_000581214.1, 1265651.3.1450_16.peg, 1265651.3.2084_21.peg, 1265651.3.2514_20.peg, WP_001005548.1, SA37_RS20725, 1265651.3.2064_6.peg, SA37_RS26170, WP_001095229.1, WP_000383488.1, SA37_RS27260, SA37_RS08245, WP_000166709.1, SA37_RS24205, WP_000451196.1, 1265651.3.1885_3.peg, 1265651.3.4461_1.peg